One subsystem of AGORA 1.03 Megamonas funiformis YIT 11815, a genome-scale metabolic model of Megamonas funiformis YIT 11815: 27 reactions and 14 genes.

1. 4-amino-4-deoxychorismate synthase, EC 2.6.1.85
   chorismate + L-glutamine -> 4-amino-4-deoxychorismate + L-glutamate(1-)  (cytosol)
   Genes: 742816.3.peg.1739

2. 4-aminobenzoate synthase, EC 4.1.3.38
   4-amino-4-deoxychorismate -> 4-Aminobenzoate + H+ + pyruvate  (cytosol)
   Genes: 742816.3.peg.1739

3. dihydropteroate synthase
   2-Amino-4-hydroxy-6-hydroxymethyl-7,8-dihydropteridine + 4-Aminobenzoate -> Dihydropteroate + H2O  (cytosol)
   Genes: g.27486.CDS.745

4. dihydrofolate synthase, EC 6.3.2.12, 6.3.2.17
   ATP + Dihydropteroate + L-glutamate(1-) -> ADP + 7,8-Dihydrofolate + H+ + phosphate  (cytosol)
   Genes: 742816.3.peg.2224

5. Dihydrofolate Reductase, EC 1.5.1.3
   7,8-Dihydrofolate + H+ + NADPH <-> NADP+ + 5,6,7,8-Tetrahydrofolate  (cytosol)
   Genes: unknown gene

6. Folylpolyglutamate Synthetase
   ATP + 4 L-glutamate(1-) + 5,6,7,8-Tetrahydrofolate -> pentaglutamyl folate (THF) + ADP + 3 H2O + H+ + phosphate  (cytosol)
   Genes: 742816.3.peg.2224

7. TetrahydrofolateL-glutamate gamma-ligase (ADP-forming), EC 6.3.2.17
   ATP + L-glutamate(1-) + 5,6,7,8-Tetrahydrofolate -> ADP + H+ + phosphate + Tetrahydrofolyl-[Glu](2)  (cytosol)
   Genes: g.27486.CDS.1996 and g.27486.CDS.1996

8. Formate-Tetrahydrofolate Ligase
   ATP + Formate + 5,6,7,8-Tetrahydrofolate -> 10-Formyltetrahydrofolate + ADP + phosphate  (cytosol)
   Genes: g.27486.CDS.1165

9. Folylpolyglutamate Synthetase (10Fthf)
   10-Formyltetrahydrofolate + ATP + 4 L-glutamate(1-) -> 10-formyltetrahydrofolate-[Glu](5) + ADP + 3 H2O + H+ + phosphate  (cytosol)
   Genes: g.27486.CDS.1996 and g.27486.CDS.1996

10. Methenyltetrahydrofolate Cyclohydrolase, EC 1.5.1.15, 3.5.4.9
   H2O + 5,10-Methenyltetrahydrofolate <-> 10-Formyltetrahydrofolate + H+  (cytosol)
   Genes: g.27486.CDS.1165 or (g.27486.CDS.1245 and g.27486.CDS.1245)

11. Glutamate formiminotransferase (EC 2.1.2.5) @ Glutamate formyltransferase
   5-Formiminotetrahydrofolate + L-glutamate(1-) <-> N-Formimidoyl-L-glutamate + H+ + 5,6,7,8-Tetrahydrofolate  (cytosol)
   Genes: g.27486.CDS.403

12. Glycine Cleavage System, EC 1.4.4.2, 1.8.1.4, 2.1.2.10
   Glycine + NAD+ + 5,6,7,8-Tetrahydrofolate -> CO2 + 5,10-Methylenetetrahydrofolate + NADH + Ammonium  (cytosol)
   Genes: g.27486.CDS.597

13. Methylenetetrahydrofolate Dehydrogenase (NADP), EC 1.5.1.5
   5,10-Methylenetetrahydrofolate + NADP+ <-> 5,10-Methenyltetrahydrofolate + NADPH  (cytosol)
   Genes: g.27486.CDS.1245 and g.27486.CDS.1245

14. aminomethyltransferase
   5-formyltetrahydrofolate(2-) + H+ <-> H2O + 5,10-Methenyltetrahydrofolate  (cytosol)
   Genes: g.27486.CDS.597

15. Methylenetetrahydrofolate Dehydrogenase (NAD), EC 1.5.1.15
   5,10-Methylenetetrahydrofolate + NAD+ <-> 5,10-Methenyltetrahydrofolate + NADH  (cytosol)

16. dihydropteroate synthase, EC 2.5.1.15
   4-Aminobenzoate + 6-hydroxymethyl-dihydropterin pyrophosphate -> Dihydropteroate + Diphosphate  (cytosol)
   Genes: 742816.3.peg.788

17. dihydropteroate synthase, EC 2.5.1.15
   2-Amino-4-hydroxy-6-hydroxymethyl-7,8-dihydropteridine diphosphate + 4-Aminobenzoate -> Dihydropteroate + Diphosphate  (cytosol)
   Genes: g.27486.CDS.745

18. alkaline phosphatase (Dihydroneopterin), EC 3.1.3.1
   7,8-dihydroneopterin 3-triphosphate(4-) + 3 H2O -> Dihydroneopterin + 2 H+ + 3 phosphate  (cytosol)
   Genes: g.27486.CDS.863

19. dihydroneopterin aldolase
   Dihydroneopterin -> 2-Amino-4-hydroxy-6-hydroxymethyl-7,8-dihydropteridine + glycolaldehyde  (cytosol)
   Genes: g.27486.CDS.165

20. 2-amino-4-hydroxy-6-hydroxymethyldihydropteridine diphosphokinase
   2-Amino-4-hydroxy-6-hydroxymethyl-7,8-dihydropteridine + ATP -> 2-Amino-4-hydroxy-6-hydroxymethyl-7,8-dihydropteridine diphosphate + AMP + H+  (cytosol)
   Genes: g.27486.CDS.165

21. dihydroneopterin aldolase
   Dihydroneopterin -> 6-hydroxymethyl dihydropterin + glycolaldehyde  (cytosol)
   Genes: 742816.3.peg.787

22. 6-hydroxymethyl-dihydropterin pyrophosphokinase, EC 2.7.6.3
   6-hydroxymethyl dihydropterin + ATP -> 6-hydroxymethyl-dihydropterin pyrophosphate + AMP + H+  (cytosol)
   Genes: 742816.3.peg.787

23. 5-Formethyltetrahydrofolate Cyclo-Ligase, EC 6.3.3.2
   5-formyltetrahydrofolate(2-) + ATP -> ADP + 5,10-Methenyltetrahydrofolate + phosphate  (cytosol)
   Genes: g.27486.CDS.2166

24. GTP 7, 8-8, 9-Dihydrolase, EC 3.5.4.16
   GTP + H2O -> Formamidopyrimidine nucleoside triphosphate  (cytosol)
   Genes: g.27486.CDS.181

25. Formamidopyrimidine Nucleoside Triphosphate 7, 8-8, 9-Dihydrolase, EC 3.5.4.16
   Formamidopyrimidine nucleoside triphosphate + H2O -> 2,5-Diaminopyrimidine nucleoside triphosphate + Formate + H+  (cytosol)
   Genes: g.27486.CDS.181

26. GTP 7, 8-8, 9-Dihydrolase, EC 3.5.4.16
   2,5-Diaminopyrimidine nucleoside triphosphate -> 2,5-Diamino-6-(5-triphosphoryl-3,4-trihydroxy-2-oxopentyl)- amino-4-oxopyrimidine  (cytosol)
   Genes: g.27486.CDS.181

27. 2-Amino-4-Hydroxy-6- (Erythro-1, 2, 3-Trihydroxypropyl) Dihydropteridine Triphosphate 7, 8-8, 9-Dihydrolase, EC 3.5.4.16
   7,8-dihydroneopterin 3-triphosphate(4-) + H2O -> 2,5-Diamino-6-(5-triphosphoryl-3,4-trihydroxy-2-oxopentyl)- amino-4-oxopyrimidine  (cytosol)
   Genes: g.27486.CDS.181

Subsystem: Folate metabolism